Methane metabolism in Lacticaseibacillus paracasei
Subsystem of Lactobacillus paracasei strain 1316.rep1_LPAR (Tjmoutinho/Lactobacillus), a genome-scale metabolic model of Lacticaseibacillus paracasei. It holds 4 reactions and 6 genes.
The model file names no subsystems; reactions are grouped by the subsystem or pathway that their identifiers have in BiGG, VMH, KEGG or MetaCyc, so a group may be only a fragment of its pathway.

- D-arabino-6-Phospho-hex-3-ulose ⇌ D-fructose-6-phosphate in the cytosol. D-arabino-hex-3-ulose-6-phosphate isomerase (EC 5.3.1.27), encoded by 1597_._17_._peg_._92.
- ATP + D-fructose-6-phosphate ⇌ ADP + H+ + D-fructose-1,6-bisphosphate in the cytosol. ATP:D-fructose-6-phosphate 1-phosphotransferase (EC 2.7.1.11), encoded by 1597_._17_._peg_._2124 or 1597_._17_._peg_._915.
- H2O + D-fructose-1,6-bisphosphate → Phosphate + D-fructose-6-phosphate in the cytosol. D-Fructose-1,6-bisphosphate 1-phosphohydrolase (EC 3.1.3.11), encoded by 1597_._17_._peg_._262 or 1597_._17_._peg_._916.
- D-fructose-1,6-bisphosphate ⇌ Glycerone-phosphate + Glyceraldehyde3-phosphate in the cytosol. D-fructose-1,6-bisphosphate D-glyceraldehyde-3-phosphate-lyase (glycerone-phosphate-forming) (EC 4.1.2.13), encoded by 1597_._17_._peg_._189.